A KEGG organism pathway
Organism: Pantoea sp. At-9b (Prokaryotes > Bacteria > Enterobacteria > Pantoea)
Derived from the reference map by orthology, which does not show that the pathway is active here.

## Reaction sequence 1
Step 1: Acetyl-[acyl-carrier protein] + Malonyl-[acyl-carrier protein] => Acetoacetyl-[acp]. Acetyl-[acyl-carrier protein] + Malonyl-[acyl-carrier protein] <=> Acetoacetyl-[acp] + CO2 + Acyl-carrier protein (R04355, EC 2.3.1.179, 2.3.1.41). Catalysed by 3-oxoacyl-[acyl-carrier-protein] synthase I: Pat9b_2776; 3-oxoacyl-[acyl-carrier-protein] synthase II: Pat9b_1484, Pat9b_5881.
Step 2: Acetoacetyl-[acp] => (3R)-3-Hydroxybutanoyl-[acyl-carrier protein]. (3R)-3-Hydroxybutanoyl-[acyl-carrier protein] + NADP+ <=> Acetoacetyl-[acp] + NADPH + H+ (R04533, EC 1.1.1.100). Catalysed by 3-oxoacyl-[acyl-carrier protein] reductase: Pat9b_0515, Pat9b_1482, Pat9b_1568, Pat9b_1700, Pat9b_1844, Pat9b_2945, Pat9b_3484, Pat9b_4658, Pat9b_5550, Pat9b_5632, Pat9b_5633.
Step 3: (3R)-3-Hydroxybutanoyl-[acyl-carrier protein] => But-2-enoyl-[acyl-carrier protein]. (3R)-3-Hydroxybutanoyl-[acyl-carrier protein] <=> But-2-enoyl-[acyl-carrier protein] + H2O (R04428, EC 4.2.1.59). Catalysed by 3-hydroxyacyl-[acyl-carrier protein] dehydratase / trans-2-decenoyl-[acyl-carrier protein] isomerase: Pat9b_1367; 3-hydroxyacyl-[acyl-carrier-protein] dehydratase: Pat9b_0761, Pat9b_4804.
Step 4: But-2-enoyl-[acyl-carrier protein] => Butyryl-[acp]. Butyryl-[acp] + NAD+ <=> But-2-enoyl-[acyl-carrier protein] + NADH + H+ (R04429, EC 1.3.1.9). Catalysed by enoyl-[acyl-carrier protein] reductase I: Pat9b_2054. Alternatively: Butyryl-[acp] + NADP+ <=> But-2-enoyl-[acyl-carrier protein] + NADPH + H+ (R04430, EC 1.3.1.10). Catalysed by enoyl-[acyl-carrier protein] reductase I: Pat9b_2054.
Step 5: Butyryl-[acp] + Malonyl-[acyl-carrier protein] => 3-Oxohexanoyl-[acp]. Butyryl-[acp] + Malonyl-[acyl-carrier protein] <=> 3-Oxohexanoyl-[acp] + CO2 + Acyl-carrier protein (R04952, EC 2.3.1.179, 2.3.1.41). Catalysed by 3-oxoacyl-[acyl-carrier-protein] synthase I: Pat9b_2776; 3-oxoacyl-[acyl-carrier-protein] synthase II: Pat9b_1484, Pat9b_5881.
Step 6: 3-Oxohexanoyl-[acp] => (3R)-3-Hydroxyhexanoyl-[acyl-carrier protein]. (3R)-3-Hydroxyhexanoyl-[acyl-carrier protein] + NADP+ <=> 3-Oxohexanoyl-[acp] + NADPH + H+ (R04953, EC 1.1.1.100). Catalysed by 3-oxoacyl-[acyl-carrier protein] reductase: Pat9b_0515, Pat9b_1482, Pat9b_1568, Pat9b_1700, Pat9b_1844, Pat9b_2945, Pat9b_3484, Pat9b_4658, Pat9b_5550, Pat9b_5632, Pat9b_5633.
Step 7: (3R)-3-Hydroxyhexanoyl-[acyl-carrier protein] => trans-Hex-2-enoyl-[acp]. (3R)-3-Hydroxyhexanoyl-[acyl-carrier protein] <=> trans-Hex-2-enoyl-[acp] + H2O (R04954, EC 4.2.1.59). Catalysed by 3-hydroxyacyl-[acyl-carrier protein] dehydratase / trans-2-decenoyl-[acyl-carrier protein] isomerase: Pat9b_1367; 3-hydroxyacyl-[acyl-carrier-protein] dehydratase: Pat9b_0761, Pat9b_4804.
Step 8: trans-Hex-2-enoyl-[acp] => Hexanoyl-[acp]. Hexanoyl-[acp] + NAD+ <=> trans-Hex-2-enoyl-[acp] + NADH + H+ (R04955, EC 1.3.1.9). Catalysed by enoyl-[acyl-carrier protein] reductase I: Pat9b_2054. Alternatively: Hexanoyl-[acp] + NADP+ <=> trans-Hex-2-enoyl-[acp] + NADPH + H+ (R04956, EC 1.3.1.10). Catalysed by enoyl-[acyl-carrier protein] reductase I: Pat9b_2054.
Step 9: Hexanoyl-[acp] + Malonyl-[acyl-carrier protein] => 3-Oxooctanoyl-[acp]. Hexanoyl-[acp] + Malonyl-[acyl-carrier protein] <=> 3-Oxooctanoyl-[acp] + CO2 + Acyl-carrier protein (R04957, EC 2.3.1.179, 2.3.1.41). Catalysed by 3-oxoacyl-[acyl-carrier-protein] synthase I: Pat9b_2776; 3-oxoacyl-[acyl-carrier-protein] synthase II: Pat9b_1484, Pat9b_5881.
Step 10: 3-Oxooctanoyl-[acp] => (3R)-3-Hydroxyoctanoyl-[acyl-carrier protein]. (3R)-3-Hydroxyoctanoyl-[acyl-carrier protein] + NADP+ <=> 3-Oxooctanoyl-[acp] + NADPH + H+ (R04536, EC 1.1.1.100). Catalysed by 3-oxoacyl-[acyl-carrier protein] reductase: Pat9b_0515, Pat9b_1482, Pat9b_1568, Pat9b_1700, Pat9b_1844, Pat9b_2945, Pat9b_3484, Pat9b_4658, Pat9b_5550, Pat9b_5632, Pat9b_5633.
Step 11: (3R)-3-Hydroxyoctanoyl-[acyl-carrier protein] => trans-Oct-2-enoyl-[acp]. (3R)-3-Hydroxyoctanoyl-[acyl-carrier protein] <=> trans-Oct-2-enoyl-[acp] + H2O (R04537, EC 4.2.1.59). Catalysed by 3-hydroxyacyl-[acyl-carrier protein] dehydratase / trans-2-decenoyl-[acyl-carrier protein] isomerase: Pat9b_1367; 3-hydroxyacyl-[acyl-carrier-protein] dehydratase: Pat9b_0761, Pat9b_4804.
Step 12: trans-Oct-2-enoyl-[acp] => Octanoyl-[acp]. Octanoyl-[acp] + NAD+ <=> trans-Oct-2-enoyl-[acp] + NADH + H+ (R04958, EC 1.3.1.9). Catalysed by enoyl-[acyl-carrier protein] reductase I: Pat9b_2054. Alternatively: Octanoyl-[acp] + NADP+ <=> trans-Oct-2-enoyl-[acp] + NADPH + H+ (R04959, EC 1.3.1.10). Catalysed by enoyl-[acyl-carrier protein] reductase I: Pat9b_2054.
Step 13: Octanoyl-[acp] + Malonyl-[acyl-carrier protein] => 3-Oxodecanoyl-[acp]. Octanoyl-[acp] + Malonyl-[acyl-carrier protein] <=> 3-Oxodecanoyl-[acp] + CO2 + Acyl-carrier protein (R04960, EC 2.3.1.179, 2.3.1.41). Catalysed by 3-oxoacyl-[acyl-carrier-protein] synthase I: Pat9b_2776; 3-oxoacyl-[acyl-carrier-protein] synthase II: Pat9b_1484, Pat9b_5881.
Step 14: 3-Oxodecanoyl-[acp] => (3R)-3-Hydroxydecanoyl-[acyl-carrier protein]. (3R)-3-Hydroxydecanoyl-[acyl-carrier protein] + NADP+ <=> 3-Oxodecanoyl-[acp] + NADPH (R04534, EC 1.1.1.100). Catalysed by 3-oxoacyl-[acyl-carrier protein] reductase: Pat9b_0515, Pat9b_1482, Pat9b_1568, Pat9b_1700, Pat9b_1844, Pat9b_2945, Pat9b_3484, Pat9b_4658, Pat9b_5550, Pat9b_5632, Pat9b_5633.
Step 15: (3R)-3-Hydroxydecanoyl-[acyl-carrier protein] => trans-Dec-2-enoyl-[acp]. (3R)-3-Hydroxydecanoyl-[acyl-carrier protein] <=> trans-Dec-2-enoyl-[acp] + H2O (R04535, EC 4.2.1.59). Catalysed by 3-hydroxyacyl-[acyl-carrier protein] dehydratase / trans-2-decenoyl-[acyl-carrier protein] isomerase: Pat9b_1367; 3-hydroxyacyl-[acyl-carrier-protein] dehydratase: Pat9b_0761, Pat9b_4804.
Step 16: trans-Dec-2-enoyl-[acp] => Decanoyl-[acp]. Decanoyl-[acp] + NAD+ <=> trans-Dec-2-enoyl-[acp] + NADH + H+ (R04961, EC 1.3.1.9). Catalysed by enoyl-[acyl-carrier protein] reductase I: Pat9b_2054. Alternatively: Decanoyl-[acp] + NADP+ <=> trans-Dec-2-enoyl-[acp] + NADPH + H+ (R04962, EC 1.3.1.10). Catalysed by enoyl-[acyl-carrier protein] reductase I: Pat9b_2054.
Step 17: Decanoyl-[acp] + Malonyl-[acyl-carrier protein] => 3-Oxododecanoyl-[acp]. Decanoyl-[acp] + Malonyl-[acyl-carrier protein] <=> 3-Oxododecanoyl-[acp] + CO2 + Acyl-carrier protein (R04963, EC 2.3.1.179, 2.3.1.41). Catalysed by 3-oxoacyl-[acyl-carrier-protein] synthase I: Pat9b_2776; 3-oxoacyl-[acyl-carrier-protein] synthase II: Pat9b_1484, Pat9b_5881.
Step 18: 3-Oxododecanoyl-[acp] => (3R)-3-Hydroxydodecanoyl-[acyl-carrier protein]. (3R)-3-Hydroxydodecanoyl-[acyl-carrier protein] + NADP+ <=> 3-Oxododecanoyl-[acp] + NADPH + H+ (R04964, EC 1.1.1.100). Catalysed by 3-oxoacyl-[acyl-carrier protein] reductase: Pat9b_0515, Pat9b_1482, Pat9b_1568, Pat9b_1700, Pat9b_1844, Pat9b_2945, Pat9b_3484, Pat9b_4658, Pat9b_5550, Pat9b_5632, Pat9b_5633.
Step 19: (3R)-3-Hydroxydodecanoyl-[acyl-carrier protein] => trans-Dodec-2-enoyl-[acp]. (3R)-3-Hydroxydodecanoyl-[acyl-carrier protein] <=> trans-Dodec-2-enoyl-[acp] + H2O (R04965, EC 4.2.1.59). Catalysed by 3-hydroxyacyl-[acyl-carrier protein] dehydratase / trans-2-decenoyl-[acyl-carrier protein] isomerase: Pat9b_1367; 3-hydroxyacyl-[acyl-carrier-protein] dehydratase: Pat9b_0761, Pat9b_4804.
Step 20: trans-Dodec-2-enoyl-[acp] => Dodecanoyl-[acyl-carrier protein]. Dodecanoyl-[acyl-carrier protein] + NAD+ <=> trans-Dodec-2-enoyl-[acp] + NADH + H+ (R04724, EC 1.3.1.9). Catalysed by enoyl-[acyl-carrier protein] reductase I: Pat9b_2054. Alternatively: Dodecanoyl-[acyl-carrier protein] + NADP+ <=> trans-Dodec-2-enoyl-[acp] + NADPH + H+ (R04725, EC 1.3.1.10). Catalysed by enoyl-[acyl-carrier protein] reductase I: Pat9b_2054.
Step 21: Dodecanoyl-[acyl-carrier protein] + Malonyl-[acyl-carrier protein] => 3-Oxotetradecanoyl-[acp]. Dodecanoyl-[acyl-carrier protein] + Malonyl-[acyl-carrier protein] <=> 3-Oxotetradecanoyl-[acp] + CO2 + Acyl-carrier protein (R04726, EC 2.3.1.179, 2.3.1.41). Catalysed by 3-oxoacyl-[acyl-carrier-protein] synthase I: Pat9b_2776; 3-oxoacyl-[acyl-carrier-protein] synthase II: Pat9b_1484, Pat9b_5881.
Step 22: 3-Oxotetradecanoyl-[acp] => (3R)-3-Hydroxytetradecanoyl-[acyl-carrier protein]. (3R)-3-Hydroxytetradecanoyl-[acyl-carrier protein] + NADP+ <=> 3-Oxotetradecanoyl-[acp] + NADPH + H+ (R04566, EC 1.1.1.100). Catalysed by 3-oxoacyl-[acyl-carrier protein] reductase: Pat9b_0515, Pat9b_1482, Pat9b_1568, Pat9b_1700, Pat9b_1844, Pat9b_2945, Pat9b_3484, Pat9b_4658, Pat9b_5550, Pat9b_5632, Pat9b_5633.
Step 23: (3R)-3-Hydroxytetradecanoyl-[acyl-carrier protein] => trans-Tetradec-2-enoyl-[acp]. (3R)-3-Hydroxytetradecanoyl-[acyl-carrier protein] <=> trans-Tetradec-2-enoyl-[acp] + H2O (R04568, EC 4.2.1.59). Catalysed by 3-hydroxyacyl-[acyl-carrier protein] dehydratase / trans-2-decenoyl-[acyl-carrier protein] isomerase: Pat9b_1367; 3-hydroxyacyl-[acyl-carrier-protein] dehydratase: Pat9b_0761, Pat9b_4804.
Step 24: trans-Tetradec-2-enoyl-[acp] => Tetradecanoyl-[acp]. Tetradecanoyl-[acp] + NAD+ <=> trans-Tetradec-2-enoyl-[acp] + NADH + H+ (R04966, EC 1.3.1.9). Catalysed by enoyl-[acyl-carrier protein] reductase I: Pat9b_2054. Alternatively: Tetradecanoyl-[acp] + NADP+ <=> trans-Tetradec-2-enoyl-[acp] + NADPH + H+ (R04967, EC 1.3.1.10). Catalysed by enoyl-[acyl-carrier protein] reductase I: Pat9b_2054.
Step 25: Tetradecanoyl-[acp] + Malonyl-[acyl-carrier protein] => 3-Oxohexadecanoyl-[acp]. Tetradecanoyl-[acp] + Malonyl-[acyl-carrier protein] <=> 3-Oxohexadecanoyl-[acp] + CO2 + Acyl-carrier protein (R04968, EC 2.3.1.179, 2.3.1.41). Catalysed by 3-oxoacyl-[acyl-carrier-protein] synthase I: Pat9b_2776; 3-oxoacyl-[acyl-carrier-protein] synthase II: Pat9b_1484, Pat9b_5881.
Step 26: 3-Oxohexadecanoyl-[acp] => (3R)-3-Hydroxypalmitoyl-[acyl-carrier protein]. (3R)-3-Hydroxypalmitoyl-[acyl-carrier protein] + NADP+ <=> 3-Oxohexadecanoyl-[acp] + NADPH + H+ (R04543, EC 1.1.1.100). Catalysed by 3-oxoacyl-[acyl-carrier protein] reductase: Pat9b_0515, Pat9b_1482, Pat9b_1568, Pat9b_1700, Pat9b_1844, Pat9b_2945, Pat9b_3484, Pat9b_4658, Pat9b_5550, Pat9b_5632, Pat9b_5633.
Step 27: (3R)-3-Hydroxypalmitoyl-[acyl-carrier protein] => trans-Hexadec-2-enoyl-[acp]. (3R)-3-Hydroxypalmitoyl-[acyl-carrier protein] <=> trans-Hexadec-2-enoyl-[acp] + H2O (R04544, EC 4.2.1.59). Catalysed by 3-hydroxyacyl-[acyl-carrier protein] dehydratase / trans-2-decenoyl-[acyl-carrier protein] isomerase: Pat9b_1367; 3-hydroxyacyl-[acyl-carrier-protein] dehydratase: Pat9b_0761, Pat9b_4804.
Step 28: trans-Hexadec-2-enoyl-[acp] => Hexadecanoyl-[acp]. Hexadecanoyl-[acp] + NAD+ <=> trans-Hexadec-2-enoyl-[acp] + NADH + H+ (R04969, EC 1.3.1.9). Catalysed by enoyl-[acyl-carrier protein] reductase I: Pat9b_2054. Alternatively: Hexadecanoyl-[acp] + NADP+ <=> trans-Hexadec-2-enoyl-[acp] + NADPH + H+ (R04970, EC 1.3.1.10). Catalysed by enoyl-[acyl-carrier protein] reductase I: Pat9b_2054.

## Reaction sequence 2 (genes listed for only part of it)
Step 1: Palmitoyl-CoA => trans-Hexadec-2-enoyl-CoA. Palmitoyl-CoA + FAD <=> trans-Hexadec-2-enoyl-CoA + FADH2 (R01279, EC 1.3.99.-). Catalysed by acyl-CoA dehydrogenase: Pat9b_0814.
Step 2: trans-Hexadec-2-enoyl-CoA <=> (S)-3-Hydroxyhexadecanoyl-CoA. (S)-3-Hydroxyhexadecanoyl-CoA <=> trans-Hexadec-2-enoyl-CoA + H2O (R04738, EC 4.2.1.17). Catalysed by 3-hydroxyacyl-CoA dehydrogenase / enoyl-CoA hydratase / 3-hydroxybutyryl-CoA epimerase: Pat9b_2786; 3-hydroxyacyl-CoA dehydrogenase / enoyl-CoA hydratase / 3-hydroxybutyryl-CoA epimerase / enoyl-CoA isomerase: Pat9b_0194.
Step 3: (S)-3-Hydroxyhexadecanoyl-CoA <=> 3-Oxopalmitoyl-CoA. (S)-3-Hydroxyhexadecanoyl-CoA + NAD+ <=> 3-Oxopalmitoyl-CoA + NADH + H+ (R04737, EC 1.1.1.35). Catalysed by 3-hydroxyacyl-CoA dehydrogenase / enoyl-CoA hydratase / 3-hydroxybutyryl-CoA epimerase: Pat9b_2786; 3-hydroxyacyl-CoA dehydrogenase / enoyl-CoA hydratase / 3-hydroxybutyryl-CoA epimerase / enoyl-CoA isomerase: Pat9b_0194.
Step 4: 3-Oxopalmitoyl-CoA <=> Tetradecanoyl-CoA + Acetyl-CoA. Tetradecanoyl-CoA + Acetyl-CoA <=> CoA + 3-Oxopalmitoyl-CoA (R03991, EC 2.3.1.16). Catalysed by acetyl-CoA acyltransferase: Pat9b_0193, Pat9b_2787.
Step 5: Tetradecanoyl-CoA => trans-Tetradec-2-enoyl-CoA. Tetradecanoyl-CoA + FAD <=> trans-Tetradec-2-enoyl-CoA + FADH2 (R03990, EC 1.3.99.-). Catalysed by acyl-CoA dehydrogenase: Pat9b_0814.
Step 6: trans-Tetradec-2-enoyl-CoA <=> (S)-3-Hydroxytetradecanoyl-CoA. (S)-3-Hydroxytetradecanoyl-CoA <=> trans-Tetradec-2-enoyl-CoA + H2O (R04740, EC 4.2.1.17). Catalysed by 3-hydroxyacyl-CoA dehydrogenase / enoyl-CoA hydratase / 3-hydroxybutyryl-CoA epimerase: Pat9b_2786; 3-hydroxyacyl-CoA dehydrogenase / enoyl-CoA hydratase / 3-hydroxybutyryl-CoA epimerase / enoyl-CoA isomerase: Pat9b_0194.
Step 7: (S)-3-Hydroxytetradecanoyl-CoA <=> 3-Oxotetradecanoyl-CoA. (S)-3-Hydroxytetradecanoyl-CoA + NAD+ <=> 3-Oxotetradecanoyl-CoA + NADH (R04739, EC 1.1.1.35). Catalysed by 3-hydroxyacyl-CoA dehydrogenase / enoyl-CoA hydratase / 3-hydroxybutyryl-CoA epimerase: Pat9b_2786; 3-hydroxyacyl-CoA dehydrogenase / enoyl-CoA hydratase / 3-hydroxybutyryl-CoA epimerase / enoyl-CoA isomerase: Pat9b_0194.
Step 8: 3-Oxotetradecanoyl-CoA <=> Lauroyl-CoA + Acetyl-CoA. Lauroyl-CoA + Acetyl-CoA <=> CoA + 3-Oxotetradecanoyl-CoA (R03858, EC 2.3.1.16). Catalysed by acetyl-CoA acyltransferase: Pat9b_0193, Pat9b_2787.
Step 9: Lauroyl-CoA => 2-trans-Dodecenoyl-CoA. Lauroyl-CoA + FAD <=> 2-trans-Dodecenoyl-CoA + FADH2 (R03857, EC 1.3.99.-). Catalysed by acyl-CoA dehydrogenase: Pat9b_0814.
Step 10: 2-trans-Dodecenoyl-CoA <=> (S)-3-Hydroxydodecanoyl-CoA. (S)-3-Hydroxydodecanoyl-CoA <=> 2-trans-Dodecenoyl-CoA + H2O (R04170, EC 4.2.1.17). Catalysed by 3-hydroxyacyl-CoA dehydrogenase / enoyl-CoA hydratase / 3-hydroxybutyryl-CoA epimerase: Pat9b_2786; 3-hydroxyacyl-CoA dehydrogenase / enoyl-CoA hydratase / 3-hydroxybutyryl-CoA epimerase / enoyl-CoA isomerase: Pat9b_0194.
Step 11: (S)-3-Hydroxydodecanoyl-CoA <=> 3-Oxododecanoyl-CoA. (S)-3-Hydroxydodecanoyl-CoA + NAD+ <=> 3-Oxododecanoyl-CoA + NADH + H+ (R04741, EC 1.1.1.35). Catalysed by 3-hydroxyacyl-CoA dehydrogenase / enoyl-CoA hydratase / 3-hydroxybutyryl-CoA epimerase: Pat9b_2786; 3-hydroxyacyl-CoA dehydrogenase / enoyl-CoA hydratase / 3-hydroxybutyryl-CoA epimerase / enoyl-CoA isomerase: Pat9b_0194.
Step 12: 3-Oxododecanoyl-CoA <=> Decanoyl-CoA + Acetyl-CoA. Decanoyl-CoA + Acetyl-CoA <=> CoA + 3-Oxododecanoyl-CoA (R04742, EC 2.3.1.16). Catalysed by acetyl-CoA acyltransferase: Pat9b_0193, Pat9b_2787.
Step 13: Decanoyl-CoA => trans-Dec-2-enoyl-CoA. Decanoyl-CoA + FAD <=> trans-Dec-2-enoyl-CoA + FADH2 (R04754, EC 1.3.99.-). Catalysed by acyl-CoA dehydrogenase: Pat9b_0814.
Step 14: trans-Dec-2-enoyl-CoA <=> (S)-Hydroxydecanoyl-CoA. (S)-Hydroxydecanoyl-CoA <=> trans-Dec-2-enoyl-CoA + H2O (R04744, EC 4.2.1.17). Catalysed by 3-hydroxyacyl-CoA dehydrogenase / enoyl-CoA hydratase / 3-hydroxybutyryl-CoA epimerase: Pat9b_2786; 3-hydroxyacyl-CoA dehydrogenase / enoyl-CoA hydratase / 3-hydroxybutyryl-CoA epimerase / enoyl-CoA isomerase: Pat9b_0194.
Step 15: (S)-Hydroxydecanoyl-CoA <=> 3-Oxodecanoyl-CoA. Reaction R04743. No gene is listed for this step.
Step 16: 3-Oxodecanoyl-CoA <=> Octanoyl-CoA + Acetyl-CoA. Octanoyl-CoA + Acetyl-CoA <=> CoA + 3-Oxodecanoyl-CoA (R03778, EC 2.3.1.16). Catalysed by acetyl-CoA acyltransferase: Pat9b_0193, Pat9b_2787.
Step 17: Octanoyl-CoA => trans-Oct-2-enoyl-CoA. Octanoyl-CoA + FAD <=> trans-Oct-2-enoyl-CoA + FADH2 (R03777, EC 1.3.99.-). Catalysed by acyl-CoA dehydrogenase: Pat9b_0814.
Step 18: trans-Oct-2-enoyl-CoA <=> (S)-3-Hydroxyoctanoyl-CoA. (S)-3-Hydroxyoctanoyl-CoA <=> trans-Oct-2-enoyl-CoA + H2O (R04746, EC 4.2.1.17). Catalysed by 3-hydroxyacyl-CoA dehydrogenase / enoyl-CoA hydratase / 3-hydroxybutyryl-CoA epimerase: Pat9b_2786; 3-hydroxyacyl-CoA dehydrogenase / enoyl-CoA hydratase / 3-hydroxybutyryl-CoA epimerase / enoyl-CoA isomerase: Pat9b_0194.
Step 19: (S)-3-Hydroxyoctanoyl-CoA <=> 3-Oxooctanoyl-CoA. (S)-3-Hydroxyoctanoyl-CoA + NAD+ <=> 3-Oxooctanoyl-CoA + NADH + H+ (R04745, EC 1.1.1.35). Catalysed by 3-hydroxyacyl-CoA dehydrogenase / enoyl-CoA hydratase / 3-hydroxybutyryl-CoA epimerase: Pat9b_2786; 3-hydroxyacyl-CoA dehydrogenase / enoyl-CoA hydratase / 3-hydroxybutyryl-CoA epimerase / enoyl-CoA isomerase: Pat9b_0194.
Step 20: 3-Oxooctanoyl-CoA <=> Hexanoyl-CoA + Acetyl-CoA. Hexanoyl-CoA + Acetyl-CoA <=> CoA + 3-Oxooctanoyl-CoA (R04747, EC 2.3.1.16). Catalysed by acetyl-CoA acyltransferase: Pat9b_0193, Pat9b_2787.
Step 21: Hexanoyl-CoA => trans-Hex-2-enoyl-CoA. Hexanoyl-CoA + FAD <=> trans-Hex-2-enoyl-CoA + FADH2 (R04751, EC 1.3.99.-). Catalysed by acyl-CoA dehydrogenase: Pat9b_0814.
Step 22: trans-Hex-2-enoyl-CoA <=> (S)-Hydroxyhexanoyl-CoA. (S)-Hydroxyhexanoyl-CoA <=> trans-Hex-2-enoyl-CoA + H2O (R04749, EC 4.2.1.17). Catalysed by 3-hydroxyacyl-CoA dehydrogenase / enoyl-CoA hydratase / 3-hydroxybutyryl-CoA epimerase: Pat9b_2786; 3-hydroxyacyl-CoA dehydrogenase / enoyl-CoA hydratase / 3-hydroxybutyryl-CoA epimerase / enoyl-CoA isomerase: Pat9b_0194.
Step 23: (S)-Hydroxyhexanoyl-CoA <=> 3-Oxohexanoyl-CoA. (S)-Hydroxyhexanoyl-CoA + NAD+ <=> 3-Oxohexanoyl-CoA + NADH + H+ (R04748, EC 1.1.1.35). Catalysed by 3-hydroxyacyl-CoA dehydrogenase / enoyl-CoA hydratase / 3-hydroxybutyryl-CoA epimerase: Pat9b_2786; 3-hydroxyacyl-CoA dehydrogenase / enoyl-CoA hydratase / 3-hydroxybutyryl-CoA epimerase / enoyl-CoA isomerase: Pat9b_0194.
Step 24: 3-Oxohexanoyl-CoA <=> Butanoyl-CoA + Acetyl-CoA. Acetyl-CoA + Butanoyl-CoA <=> CoA + 3-Oxohexanoyl-CoA (R01177, EC 2.3.1.16). Catalysed by acetyl-CoA acyltransferase: Pat9b_0193, Pat9b_2787.
Step 25: Butanoyl-CoA <=> Crotonoyl-CoA. Butanoyl-CoA + FAD <=> FADH2 + Crotonoyl-CoA (R01175, EC 1.3.99.-). Catalysed by acyl-CoA dehydrogenase: Pat9b_0814.
Step 26: Crotonoyl-CoA <=> (S)-3-Hydroxybutanoyl-CoA. (S)-3-Hydroxybutanoyl-CoA <=> Crotonoyl-CoA + H2O (R03026, EC 4.2.1.17). Catalysed by 3-hydroxyacyl-CoA dehydrogenase / enoyl-CoA hydratase / 3-hydroxybutyryl-CoA epimerase: Pat9b_2786; 3-hydroxyacyl-CoA dehydrogenase / enoyl-CoA hydratase / 3-hydroxybutyryl-CoA epimerase / enoyl-CoA isomerase: Pat9b_0194.
Step 27: (S)-3-Hydroxybutanoyl-CoA <=> Acetoacetyl-CoA. (S)-3-Hydroxybutanoyl-CoA + NAD+ <=> Acetoacetyl-CoA + NADH + H+ (R01975, EC 1.1.1.35). Catalysed by 3-hydroxyacyl-CoA dehydrogenase / enoyl-CoA hydratase / 3-hydroxybutyryl-CoA epimerase: Pat9b_2786; 3-hydroxyacyl-CoA dehydrogenase / enoyl-CoA hydratase / 3-hydroxybutyryl-CoA epimerase / enoyl-CoA isomerase: Pat9b_0194.
Step 28: Acetoacetyl-CoA <=> Acetyl-CoA. 2 Acetyl-CoA <=> CoA + Acetoacetyl-CoA (R00238, EC 2.3.1.16). Catalysed by acetyl-CoA acyltransferase: Pat9b_0193, Pat9b_2787.

## Reaction sequence 3 (genes listed for only part of it)
Step 1: Acetyl-CoA => Malonyl-CoA. ATP + Acetyl-CoA + HCO3- <=> ADP + Orthophosphate + Malonyl-CoA (R00742, EC 6.4.1.2). Catalysed by acetyl-CoA carboxylase, biotin carboxylase subunit: Pat9b_0017, Pat9b_3591, Pat9b_5490; acetyl-CoA carboxylase carboxyl transferase subunit alpha: Pat9b_0766; acetyl-CoA carboxylase carboxyl transferase subunit beta: Pat9b_2760; acetyl-CoA carboxylase biotin carboxyl carrier protein: Pat9b_0398, Pat9b_3590, Pat9b_5489.
Step 2: Malonyl-CoA => Malonyl-[acyl-carrier protein]. Malonyl-CoA + Acyl-carrier protein <=> CoA + Malonyl-[acyl-carrier protein] (R01626, EC 2.3.1.39). Catalysed by [acyl-carrier-protein] S-malonyltransferase: Pat9b_1481, Pat9b_1712.
Step 3: From the substrate of step 1: Acetyl-CoA => Acetyl-[acyl-carrier protein]. Reaction R01624. No gene is listed for this step.
Step 4: Acetyl-[acyl-carrier protein] + Malonyl-[acyl-carrier protein] => Acetoacetyl-[acp]. Reaction R04355 (Pat9b_2776, Pat9b_1484, Pat9b_5881), as in step 1 of reaction sequence 1.
Alternative to steps 3-4: Acetyl-CoA + Malonyl-[acyl-carrier protein] => Acetoacetyl-[acp]. Acetyl-CoA + Malonyl-[acyl-carrier protein] <=> Acetoacetyl-[acp] + CoA + CO2 (R10707, EC 2.3.1.180). Catalysed by 3-oxoacyl-[acyl-carrier-protein] synthase III: Pat9b_1480.

## Further reactions
Hexadecanoic acid => Palmitoyl-CoA. ATP + Hexadecanoic acid + CoA <=> AMP + Palmitoyl-CoA + Diphosphate (R01280, EC 6.2.1.3). Catalysed by long-chain-fatty-acid---CoA ligase: Pat9b_2225.
Hexadecanoyl-[acp] => 3-Oxostearoyl-[acp]. Hexadecanoyl-[acp] + Malonyl-[acyl-carrier protein] <=> 3-Oxostearoyl-[acp] + Acyl-carrier protein + CO2 (R07762, EC 2.3.1.179, 2.3.1.41). Catalysed by 3-oxoacyl-[acyl-carrier-protein] synthase I: Pat9b_2776; 3-oxoacyl-[acyl-carrier-protein] synthase II: Pat9b_1484, Pat9b_5881.
3-Oxostearoyl-[acp] => (3R)-3-Hydroxyoctadecanoyl-[acyl-carrier protein]. 3-Oxostearoyl-[acp] + NADPH + H+ <=> (3R)-3-Hydroxyoctadecanoyl-[acyl-carrier protein] + NADP+ (R07763, EC 1.1.1.100). Catalysed by 3-oxoacyl-[acyl-carrier protein] reductase: Pat9b_0515, Pat9b_1482, Pat9b_1568, Pat9b_1700, Pat9b_1844, Pat9b_2945, Pat9b_3484, Pat9b_4658, Pat9b_5550, Pat9b_5632, Pat9b_5633.
(3R)-3-Hydroxyoctadecanoyl-[acyl-carrier protein] => (2E)-Octadecenoyl-[acp]. (3R)-3-Hydroxyoctadecanoyl-[acyl-carrier protein] <=> (2E)-Octadecenoyl-[acp] + H2O (R07764, EC 2.3.1.-, 4.2.1.-). Catalysed by 3-hydroxyacyl-[acyl-carrier-protein] dehydratase: Pat9b_0761, Pat9b_4804.
(2E)-Octadecenoyl-[acp] => Octadecanoyl-[acyl-carrier protein]. (2E)-Octadecenoyl-[acp] + NADH + H+ <=> Octadecanoyl-[acyl-carrier protein] + NAD+ (R07765, EC 1.3.1.9). Catalysed by enoyl-[acyl-carrier protein] reductase I: Pat9b_2054.

Name of this pathway: Fatty acid metabolism - Pantoea sp. At-9b
KEGG pathway pao01212
Class: Pathway map

## Modules complete in this genome
beta-Oxidation, acyl-CoA synthesis (M00086)
Fatty acid biosynthesis, initiation (M00082)
Fatty acid biosynthesis, elongation (M00083)
beta-Oxidation (M00087)
